AGORA2 Prevotella maculosa DSM 19339 JCM 15638: Ubiquinone and other terpenoid-quinone biosynthesis
Organism: Prevotella maculosa DSM 19339 JCM 15638
19 reactions and 5 genes.
Reactions are grouped by the subsystem they have in other AGORA2 strains.

reaction | equation | compartment | EC | gene rule | PMID
CHRPL: Chorismate pyruvate lyase | chorismate -> 4-hydroxybenzoate + Pyruvate | cytoplasm | 4.1.3.40 | - | -
HBZOPT: Hydroxybenzoate octaprenyltransferase | 4-hydroxybenzoate + all-trans-Octaprenyl diphosphate -> 3-Octaprenyl-4-hydroxybenzoate + Diphosphate | cytoplasm | 2.5.1.39 | - | -
OPHBDC: Octaprenyl-hydroxybenzoate decarboxylase | 3-Octaprenyl-4-hydroxybenzoate + proton -> 2-Octaprenylphenol + Carbon dioxide | cytoplasm | 4.1.1.- | - | -
OPHHX3: 2-Octaprenylphenol hydroxylase (anaerobic) | 2-Octaprenylphenol + 2 ATP + 3 Water + Nicotinamide adenine dinucleotide -> 2-Octaprenyl-6-hydroxyphenol + 2 ADP + 3 proton + Nicotinamide adenine dinucleotide - reduced + 2 hydrogenphosphate | cytoplasm | - | - | -
OHPHM: 2-octaprenyl-6-hydroxyphenol methylase | 2-Octaprenyl-6-hydroxyphenol + S-Adenosyl-L-methionine -> 2-Octaprenyl-6-methoxyphenol + S-Adenosyl-L-homocysteine + proton | cytoplasm | 2.1.1.222, 2.1.1.64 | - | -
OMPHHX3: 2-octaprenyl-6-methoxyphenol hydroxylase (anaerobic) | 2-Octaprenyl-6-methoxyphenol + 2 ATP + 3 Water + Nicotinamide adenine dinucleotide -> 2-Octaprenyl-6-methoxy-1,4-benzoquinol + 2 ADP + 3 proton + Nicotinamide adenine dinucleotide - reduced + 2 hydrogenphosphate | cytoplasm | 1.14.13.- | - | -
OMBZLM: 2-Octaprenyl-6-methoxy-benzoquinol methylase | 2-Octaprenyl-6-methoxy-1,4-benzoquinol + S-Adenosyl-L-methionine -> 2-Octaprenyl-3-methyl-6-methoxy- 1,4-benzoquinol + S-Adenosyl-L-homocysteine + proton | cytoplasm | 2.1.1.201 | - | -
OMMBLHX3: 2-Octaprenyl-3-methyl-6-methoxy-1,4-benzoquinol hydroxylase (anaerobic) | 2-Octaprenyl-3-methyl-6-methoxy- 1,4-benzoquinol + 2 ATP + 3 Water + Nicotinamide adenine dinucleotide -> 2-Octaprenyl-3-methyl-5-hydroxy-6-methoxy-1,4-benzoquinol + 2 ADP + 3 proton + Nicotinamide adenine dinucleotide - reduced + 2 hydrogenphosphate | cytoplasm | 1.14.13.- | - | -
DMQMT: 3-Dimethylubiquinonol 3-methyltransferase | 2-Octaprenyl-3-methyl-5-hydroxy-6-methoxy-1,4-benzoquinol + S-Adenosyl-L-methionine -> S-Adenosyl-L-homocysteine + proton + Ubiquinol-8 | cytoplasm | 2.1.1.64 | - | -
AMMQT7rev: S-adenosylmethione:2-demthylmenaquinone methyltransferase (menaquinone 7), reversed | S-Adenosyl-L-homocysteine + proton + Menaquinone 7 -> 2-Demethylmenaquinone 7 + S-Adenosyl-L-methionine | cytoplasm | 2.1.1.163 | - | -
DHNAOT7: 1,4-dihydroxy-2-naphthoate polyprenyltransferase | 2-Demethylmenaquinone 7 + Carbon dioxide + Nicotinamide adenine dinucleotide - reduced + Diphosphate -> 1,4-Dihydroxy-2-naphthoate + all-trans-Heptaprenyl diphosphate + Nicotinamide adenine dinucleotide | cytoplasm | 2.5.1.74 | - | -
DHNAOT4: 1,4-dihydroxy-2-naphthoate octaprenyltransferase | 1,4-Dihydroxy-2-naphthoate + proton + all-trans-Octaprenyl diphosphate -> 2-Demethylmenaquinol 8 + Carbon dioxide + Diphosphate | cytoplasm | 2.5.1.74 | - | -
AMMQLT8: S-adenosylmethione:2-demthylmenaquinole methyltransferase (menaquinone 8) | 2-Demethylmenaquinol 8 + S-Adenosyl-L-methionine -> S-Adenosyl-L-homocysteine + proton + Menaquinol 8 | cytoplasm | 2.1.1.163 | - | -
ICHORS: isochorismate synthase | chorismate <-> Isochorismate | cytoplasm | 5.4.99.6 | H164_RS0112205 or H164_RS0112205 | -
SEPHCHS: 2-succinyl-5-enolpyruvyl-6-hydroxy-3-cyclohexene-1-carboxylic-acid synthase | 2-Oxoglutarate + proton + Isochorismate -> 2-Succinyl-5-enolpyruvyl-6-hydroxy-3-cyclohexene-1-carboxylate + Carbon dioxide | cytoplasm | 2.2.1.9 | H164_RS0112210 | -
SUCBZS: O-succinylbenzoate-CoA synthase | 2-Succinyl-6-hydroxy-2,4-cyclohexadiene-1-carboxylate -> Water + o-Succinylbenzoate | cytoplasm | 4.2.1.- | H164_RS0112220 | -
SUCBZL: o-succinylbenzoate-CoA ligase | ATP + Coenzyme A + o-Succinylbenzoate -> AMP + Diphosphate + O-Succinylbenzoyl-CoA | cytoplasm | 6.2.1.26 | H164_RS0112225 | -
DHNAS: 1,4-dihydroxy-2-naphthoyl-CoA synthase | proton + O-Succinylbenzoyl-CoA -> 1,4-Dihydroxy-2-naphthoyl-CoA + Water | cytoplasm | - | H164_RS0112215 | -
NPHS: naphthoate synthase | O-Succinylbenzoyl-CoA -> Coenzyme A + 1,4-Dihydroxy-2-naphthoate | cytoplasm | 4.1.3.36 | H164_RS0112215 | -